Toluene degradation in Xanthobacter autotrophicus (strain ATCC BAA-1158 / Py2)
Subsystem of Path2Models BMID000000140481, a genome-scale metabolic model of Xanthobacter autotrophicus (strain ATCC BAA-1158 / Py2). It holds 12 reactions and 30 genes.
The model assigns no subsystems; reactions are grouped by the KEGG pathway of their KEGG reaction, so a group may be only a fragment of its pathway. Arrows are two-way because the pipeline did not curate directions.

- H(+) + 3-methyl-cis,cis-muconate <-> 4-carboxylatomethyl-4-methylbut-2-en-1,4-olide(1-) in the intracellular. 4-Methylmuconolactone lyase (decyclizing) (EC 5.5.1.1, 5.5.1.7), encoded by Xaut_1132 or Xaut_4358.
- 2 H(+) + 3-methyl-cis,cis-muconate <-> dioxygen + 4-methylcatechol in the intracellular. 4-Methylcatechol:oxygen 1,2-oxidoreductase(decyclizing) (EC 1.13.11.1), encoded by Xaut_1133 or Xaut_4357 or Xaut_4739.
- H(+) + NADH(2-) + dioxygen + toluene <-> toluene-cis-1,2-dihydrodiol + NAD(+) in the intracellular. toluene,NADH:oxygen oxidoreductase (1,2-hydroxylating) (EC 1.14.12.11), encoded by Xaut_2616.
- H2O + 3-phenylphenol + NADP(+) <-> H(+) + dioxygen + NADPH + toluene in the intracellular. Toluene,NADPH:oxogen oxidoreductase (3-hydroxylating) (EC 1.14.13.-), encoded by Xaut_4301 or Xaut_4857 or Xaut_4858 or Xaut_4859 or Xaut_4860 or Xaut_4861 or Xaut_4862 or Xaut_3059.
- reduced ferredoxin + dioxygen + toluene <-> oxidized ferredoxin + H2O + benzyl alcohol in the intracellular. toluene, ferredoxin:oxygen oxidoreductase (EC 1.14.13.-, 1.14.15.-), encoded by Xaut_4301 or Xaut_4857 or Xaut_4858 or Xaut_4859 or Xaut_4860 or Xaut_4861 or Xaut_4862.
- toluene <-> 4-methylphenol in the intracellular. R05666, encoded by Xaut_4301 or Xaut_4857 or Xaut_4858 or Xaut_4859 or Xaut_4860 or Xaut_4861 or Xaut_4862.
- H2O + 3-Chloro-2-methyldienelactone <-> H(+) + 3-chloro-2-methyl-maleylacetate in the intracellular. dienelactone hydrolase (EC 3.1.1.45), encoded by Xaut_0137.
- H2O + 2-chloro-5-methyl-dienelactone <-> H(+) + 2-chloro-5-methyl-maleylacetate in the intracellular. dienelactone hydrolase (EC 3.1.1.-, 3.1.1.45), encoded by Xaut_0137.
- H(+) + 3-methyl-cis,cis-muconate <-> 4-carboxylatomethyl-3-methylbut-2-en-1,4-olide(1-) in the intracellular. muconate cycloisomerase (EC 5.5.1.1), encoded by Xaut_1132 or Xaut_4358.
- 4-carboxylatomethyl-3-methylbut-2-en-1,4-olide(1-) <-> 4-methyl-3-oxoadipate-enol-lactone in the intracellular. 3-methyl-5-oxo-2,5-dihydrofuran-2-acetate delta3-delat2-isomerase (EC 5.3.3.-, 5.3.3.4, 5.5.1.-), encoded by MetaCyc_GHS6_1134_MONOMER.
- H2O + 4-methyl-3-oxoadipate-enol-lactone <-> H(+) + 4-methyl-3-oxoadipate in the intracellular. R09226 (EC 3.1.1.-, 3.1.1.24), encoded by MetaCyc_GHS6_1131_MONOMER or MetaCyc_GHS6_3515_MONOMER.
- H2O + (E)-2-benzylidenesuccinyl-CoA(5-) <-> 2-carboxymethyl-3-hydroxyphenylpropionyl-CoA in the intracellular. R05599 (EC 4.2.1.-), encoded by MetaCyc_GHS6_908_MONOMER or MetaCyc_GHS6_912_MONOMER or MetaCyc_GHS6_918_MONOMER or MetaCyc_GHS6_1415_MONOMER or MetaCyc_GHS6_1715_MONOMER or MetaCyc_GHS6_1873_MONOMER or MetaCyc_GHS6_2511_MONOMER or MetaCyc_GHS6_2963_MONOMER or MetaCyc_GHS6_3340_MONOMER or MetaCyc_GHS6_3384_MONOMER or MetaCyc_GHS6_4350_MONOMER or MetaCyc_GHS6_4396_MONOMER.